515621.3 (emmamglass/PATHGENN): Sphingolipid metabolism
Organism: Clostridium botulinum Ba4 str. 657
4 reactions and 4 genes.
The model file names no subsystems; reactions are grouped by the subsystem or pathway that their identifiers have in BiGG, VMH, KEGG or MetaCyc, so a group may be only a fragment of its pathway.
The model names genes by KEGG entries, such as lic:LIC_12631. These are probably homologs, not this organism's own genes.

reaction | equation | compartment | EC | gene rule | PMID
rxn01844_c: Sphingomyelin cholinephosphohydrolase | Sphingomyelin + H2O <=> Ceramide + Phosphocholine + H+ | cytosol | 3.1.4.12 | lic:LIC_12631 | -
rxn15218_c: D-Glucosyl-N-acylsphingosine glucohydrolase | Glucocerebroside + H2O <=> Ceramide + ALPHA-D-GLUCOSE | cytosol | 3.2.1.45 | cbi:CLJ_B1240 | -
rxn06798_c: Sulfatide sulfohydrolase | Sulfatide + H2O <=> Cerebroside + Sulfate + H+ | cytosol | 3.1.6.1, 3.1.6.8 | vir:X953_15095 | -
rxn15443_c: Acylneuraminyl hydrolase | Cerebroside + 5-acetamido-3,5-dideoxy-D-glycero-beta-D-galacto-non-2-ulopyranosonate <=> GM4 + H2O | cytosol | 3.2.1.18 | nso:NIASO_10815 | -

Genes: lic:LIC_12631, vir:X953_15095, cbi:CLJ_B1240, nso:NIASO_10815